GFM_MEintmetabat1363_SEED_model (celawson87/reverseEcology): Transport
Organism: an organism or community that the file does not name
60 reactions and 59 genes.
The model file names no subsystems; reactions are grouped by the subsystem or pathway that their identifiers have in BiGG, VMH, KEGG or MetaCyc, so a group may be only a fragment of its pathway.

1. Dipeptide transport via ABC system (met-ala) (rxn05536_c0), EC 3.A.1.5.-
   ATP [cytosol_0] + H2O [cytosol_0] + met-L-ala-L [extracellular_0] => H+ [cytosol_0] + Phosphate [cytosol_0] + ADP [cytosol_0] + met-L-ala-L [cytosol_0]
   Genes: kb|g.236098.CDS.510 or kb|g.236098.CDS.513

2. L-Valine-ABC transport (rxn05168_c0), EC 3.6.3.22
   ATP [cytosol_0] + H2O [cytosol_0] + L-Valine [extracellular_0] => H+ [cytosol_0] + Phosphate [cytosol_0] + ADP [cytosol_0] + L-Valine [cytosol_0]
   Genes: (kb|g.236098.CDS.602 or kb|g.236098.CDS.416) or kb|g.236098.CDS.414 or (kb|g.236098.CDS.412 or kb|g.236098.CDS.341) or (kb|g.236098.CDS.415 or kb|g.236098.CDS.342) or (kb|g.236098.CDS.340 or kb|g.236098.CDS.413)

3. Dipeptide transport via ABC system (ala-leu) (rxn05544_c0), EC 3.6.3.23, 3.A.1.5.-
   ATP [cytosol_0] + H2O [cytosol_0] + Ala-Leu [extracellular_0] => H+ [cytosol_0] + Phosphate [cytosol_0] + ADP [cytosol_0] + Ala-Leu [cytosol_0]
   Genes: kb|g.236098.CDS.510 or kb|g.236098.CDS.513

4. Gly-Cys ABC transporters (rxn12848_c0), EC 3.A.1.5.-
   ATP [cytosol_0] + Gly-Cys [extracellular_0] + H2O [cytosol_0] => Gly-Cys [cytosol_0] + Phosphate [cytosol_0] + ADP [cytosol_0]
   Genes: kb|g.236098.CDS.510 or kb|g.236098.CDS.513

5. NAD(P) transhydrogenase (rxn10125_c0), EC 1.6.1.1
   2 H+ [extracellular_0] + NADP [cytosol_0] + NADH [cytosol_0] <=> 2 H+ [cytosol_0] + NAD [cytosol_0] + NADPH [cytosol_0]
   Genes: kb|g.236098.CDS.880 and (kb|g.236098.CDS.881 or kb|g.236098.CDS.882)

6. Orthophosphate-ABC transport (rxn05145_c0), EC 3.6.3.27, 3.A.1.7.-, 7.3.2.1
   ATP [cytosol_0] + H2O [cytosol_0] + Phosphate [extracellular_0] <=> H+ [cytosol_0] + 2 Phosphate [cytosol_0] + ADP [cytosol_0]
   Genes: kb|g.236098.CDS.131 and kb|g.236098.CDS.133 and kb|g.236098.CDS.132 and kb|g.236098.CDS.130

7. cytochrome oxidase bd (menaquinol-8: 2 protons) (rxn10806_c0)
   2 H+ [cytosol_0] + 0.5 O2 [cytosol_0] + Menaquinol 8 [cytosol_0] => 2 H+ [extracellular_0] + H2O [cytosol_0] + Menaquinone 8 [cytosol_0]
   Genes: kb|g.236098.CDS.426 or kb|g.236098.CDS.425

8. Gly-Try ABC transporters (rxn12851_c0), EC 3.A.1.5.-
   ATP [cytosol_0] + H2O [cytosol_0] + Gly-Tyr [extracellular_0] => Phosphate [cytosol_0] + ADP [cytosol_0] + Gly-Tyr [cytosol_0]
   Genes: kb|g.236098.CDS.510 or kb|g.236098.CDS.513

9. NADH dehydrogenase (ubiquinone-8 & 3.5 protons) (rxn10122_c0), EC 1.6.5.3
   4.5 H+ [cytosol_0] + Ubiquinone-8 [cytosol_0] + NADH [cytosol_0] <=> 3.5 H+ [extracellular_0] + Ubiquinol-8 [cytosol_0] + NAD [cytosol_0]
   Genes: kb|g.236098.CDS.317 and kb|g.236098.CDS.318 and kb|g.236098.CDS.316 and kb|g.236098.CDS.320 and kb|g.236098.CDS.311 and kb|g.236098.CDS.314 and kb|g.236098.CDS.308 and kb|g.236098.CDS.315 and kb|g.236098.CDS.319 and kb|g.236098.CDS.312 and kb|g.236098.CDS.313 and kb|g.236098.CDS.309 and kb|g.236098.CDS.307 and kb|g.236098.CDS.310

10. Spermidine-ABC transport (rxn05175_c0), EC 3.6.3.31
   ATP [cytosol_0] + H2O [cytosol_0] + Spermidine [extracellular_0] => H+ [cytosol_0] + Phosphate [cytosol_0] + Spermidine [cytosol_0] + ADP [cytosol_0]
   Genes: kb|g.236098.CDS.376 and kb|g.236098.CDS.484 and kb|g.236098.CDS.375 and unknown genes and kb|g.236098.CDS.374

11. sn-Glycerol ABC transport (rxn05158_c0), EC 3.6.3.20, 7.6.2.j
   ATP [cytosol_0] + Glycerol-3-phosphate [extracellular_0] + H2O [cytosol_0] => H+ [cytosol_0] + Glycerol-3-phosphate [cytosol_0] + Phosphate [cytosol_0] + ADP [cytosol_0]
   Genes: kb|g.236098.CDS.86

12. potassium transport out via proton antiport (rxn05596_c0), EC 2.A.37.-.-
   H+ [extracellular_0] + K+ [cytosol_0] <=> H+ [cytosol_0] + K+ [extracellular_0]
   Genes: kb|g.236098.CDS.170 or kb|g.236098.CDS.171

13. Dipeptide transport via ABC system (cgly) (rxn05539_c0), EC 3.6.3.23, 3.A.1.5.-
   ATP [cytosol_0] + H2O [cytosol_0] + Cys-Gly [extracellular_0] => H+ [cytosol_0] + Phosphate [cytosol_0] + ADP [cytosol_0] + Cys-Gly [cytosol_0]
   Genes: kb|g.236098.CDS.510 or kb|g.236098.CDS.513

14. Dipeptide transport via ABC system (ala-glu) (rxn05541_c0), EC 3.A.1.5.-
   ATP [cytosol_0] + H2O [cytosol_0] + ala-L-glu-L [extracellular_0] => H+ [cytosol_0] + Phosphate [cytosol_0] + ADP [cytosol_0] + ala-L-glu-L [cytosol_0]
   Genes: kb|g.236098.CDS.510 or kb|g.236098.CDS.513

15. Butyro-betaine ABC transport (rxn05193_c0)
   ATP [cytosol_0] + H2O [cytosol_0] + Butyro-betaine [extracellular_0] => H+ [cytosol_0] + Phosphate [cytosol_0] + Butyro-betaine [cytosol_0] + ADP [cytosol_0]
   Genes: unknown genes and kb|g.236098.CDS.257

16. Dipeptide transport via ABC system (gly-asp) (rxn05537_c0), EC 3.6.3.23
   gly-asp-L [extracellular_0] + ATP [cytosol_0] + H2O [cytosol_0] => H+ [cytosol_0] + gly-asp-L [cytosol_0] + Phosphate [cytosol_0] + ADP [cytosol_0]
   Genes: kb|g.236098.CDS.510 or kb|g.236098.CDS.513

17. cytochrome oxidase bo3 (ubiquinol-8: 2.5 protons) (rxn10113_c0)
   2.5 H+ [cytosol_0] + Ubiquinol-8 [cytosol_0] + 0.5 O2 [cytosol_0] => 2.5 H+ [extracellular_0] + H2O [cytosol_0] + Ubiquinone-8 [cytosol_0]
   Genes: unknown genes and kb|g.236098.CDS.425 and kb|g.236098.CDS.426 and unknown gene

18. cytochrome-c oxidase (H+/e- = 2) (rxn10043_c0), EC 1.9.3.1
   6 H+ [cytosol_0] + 2 Cytochrome c2+ [cytosol_0] + 0.5 O2 [cytosol_0] <=> 4 H+ [extracellular_0] + H2O [cytosol_0] + 2 Cytochrome c3+ [cytosol_0]
   Genes: unknown gene and kb|g.236098.CDS.423 and kb|g.236098.CDS.429 and kb|g.236098.CDS.430

19. Dipeptide transport via ABC system (ala-his) (rxn05543_c0), EC 3.6.3.23, 3.A.1.5.-
   ATP [cytosol_0] + H2O [cytosol_0] + Ala-His [extracellular_0] => H+ [cytosol_0] + Phosphate [cytosol_0] + Ala-His [cytosol_0] + ADP [cytosol_0]
   Genes: kb|g.236098.CDS.510 or kb|g.236098.CDS.513

20. Gly-Leu ABC transporters (rxn12849_c0), EC 3.A.1.5.-
   ATP [cytosol_0] + Gly-Leu [extracellular_0] + H2O [cytosol_0] => Gly-Leu [cytosol_0] + Phosphate [cytosol_0] + ADP [cytosol_0]
   Genes: kb|g.236098.CDS.510 or kb|g.236098.CDS.513

21. Dipeptide transport via ABC system (ala-asp) (rxn05533_c0), EC 3.6.3.23, 3.A.1.5.-
   ATP [cytosol_0] + H2O [cytosol_0] + ala-L-asp-L [extracellular_0] => H+ [cytosol_0] + Phosphate [cytosol_0] + ADP [cytosol_0] + ala-L-asp-L [cytosol_0]
   Genes: kb|g.236098.CDS.510 or kb|g.236098.CDS.513

22. L-Proline-ABC transport (rxn05165_c0), EC 3.6.3.22
   ATP [cytosol_0] + H2O [cytosol_0] + L-Proline [extracellular_0] => H+ [cytosol_0] + Phosphate [cytosol_0] + L-Proline [cytosol_0] + ADP [cytosol_0]
   Genes: kb|g.236098.CDS.256

23. Dipeptide transport via ABC system (ala-gln) (rxn05540_c0), EC 3.6.3.23, 3.A.1.5.-
   ATP [cytosol_0] + H2O [cytosol_0] + Ala-Gln [extracellular_0] => H+ [cytosol_0] + Phosphate [cytosol_0] + ADP [cytosol_0] + Ala-Gln [cytosol_0]
   Genes: kb|g.236098.CDS.510 or kb|g.236098.CDS.513

24. L-Isoleucine-ABC transport (rxn05179_c0), EC 3.6.3.22
   ATP [cytosol_0] + H2O [cytosol_0] + L-Isoleucine [extracellular_0] => H+ [cytosol_0] + Phosphate [cytosol_0] + ADP [cytosol_0] + L-Isoleucine [cytosol_0]
   Genes: (kb|g.236098.CDS.602 or kb|g.236098.CDS.416) or kb|g.236098.CDS.414 or (kb|g.236098.CDS.412 or kb|g.236098.CDS.341) or (kb|g.236098.CDS.340 or kb|g.236098.CDS.413) or (kb|g.236098.CDS.415 or kb|g.236098.CDS.342)

25. Betaine-ABC transport (rxn05181_c0), EC 3.A.1.12.-
   ATP [cytosol_0] + BET [extracellular_0] + H2O [cytosol_0] => H+ [cytosol_0] + BET [cytosol_0] + Phosphate [cytosol_0] + ADP [cytosol_0]
   Genes: kb|g.236098.CDS.256 or unknown genes and kb|g.236098.CDS.257)

26. L-Leucine-ABC transport (rxn05161_c0), EC 3.6.3.22
   ATP [cytosol_0] + H2O [cytosol_0] + L-Leucine [extracellular_0] => H+ [cytosol_0] + Phosphate [cytosol_0] + ADP [cytosol_0] + L-Leucine [cytosol_0]
   Genes: (kb|g.236098.CDS.602 or kb|g.236098.CDS.416) or kb|g.236098.CDS.414 or (kb|g.236098.CDS.412 or kb|g.236098.CDS.341) or (kb|g.236098.CDS.340 or kb|g.236098.CDS.413) or (kb|g.236098.CDS.415 or kb|g.236098.CDS.342)

27. Hypoxanthine ion-coupled transport (rxn05201_c0)
   HYXN [extracellular_0] + H+ [extracellular_0] <=> HYXN [cytosol_0] + H+ [cytosol_0]
   Genes: kb|g.236098.CDS.782

28. iron (II) transport via ABC system (rxn05555_c0)
   ATP [cytosol_0] + H2O [cytosol_0] + Fe2+ [extracellular_0] => H+ [cytosol_0] + Phosphate [cytosol_0] + Fe2+ [cytosol_0] + ADP [cytosol_0]
   Genes: unknown gene

29. chlorideion transport out via diffusion (rxn10473_c0)
   Cl- [extracellular_0] <=> Cl- [cytosol_0]
   Genes: unknown gene

30. Biotin ABC transporter (rxn05223_c0)
   ATP [cytosol_0] + H2O [cytosol_0] + BIOT [extracellular_0] => H+ [cytosol_0] + Phosphate [cytosol_0] + BIOT [cytosol_0] + ADP [cytosol_0]
   Genes: kb|g.236098.CDS.305

31. Dipeptide transport via ABC system (gly-glu) (rxn05534_c0)
   ATP [cytosol_0] + H2O [cytosol_0] + gly-glu-L [extracellular_0] => H+ [cytosol_0] + Phosphate [cytosol_0] + gly-glu-L [cytosol_0] + ADP [cytosol_0]
   Genes: kb|g.236098.CDS.510 or kb|g.236098.CDS.513

32. Crotono-betaine ABC transport (rxn05192_c0)
   ATP [cytosol_0] + H2O [cytosol_0] + crotonobetaine [extracellular_0] => H+ [cytosol_0] + Phosphate [cytosol_0] + ADP [cytosol_0] + crotonobetaine [cytosol_0]
   Genes: unknown genes and kb|g.236098.CDS.257

33. Dipeptide transport via ABC system (gly-gln) (rxn05547_c0), EC 3.6.3.23, 3.A.1.5.-
   ATP [cytosol_0] + H2O [cytosol_0] + Gly-Gln [extracellular_0] => H+ [cytosol_0] + Phosphate [cytosol_0] + ADP [cytosol_0] + Gly-Gln [cytosol_0]
   Genes: kb|g.236098.CDS.510 or kb|g.236098.CDS.513

34. Dipeptide transport via ABC system (gly-asn) (rxn05546_c0), EC 3.A.1.5.-
   gly-asn-L [extracellular_0] + ATP [cytosol_0] + H2O [cytosol_0] => H+ [cytosol_0] + gly-asn-L [cytosol_0] + Phosphate [cytosol_0] + ADP [cytosol_0]
   Genes: kb|g.236098.CDS.510 or kb|g.236098.CDS.513

35. cadmium transport out via ABC system (rxn05516_c0), EC 3.6.3.3, 3.6.3.46, 3.A.3.-.-
   ATP [cytosol_0] + H2O [cytosol_0] + Cd2+ [cytosol_0] => H+ [cytosol_0] + Phosphate [cytosol_0] + Cd2+ [extracellular_0] + ADP [cytosol_0]
   Genes: kb|g.236098.CDS.876

36. cytosine transport in via proton symport (rxn05527_c0)
   Cytosine [extracellular_0] + H+ [extracellular_0] <=> Cytosine [cytosol_0] + H+ [cytosol_0]
   Genes: kb|g.236098.CDS.453

37. arsenobetaine transport in via ABC system (rxn05504_c0)
   ARSENOBETAINE [extracellular_0] + ATP [cytosol_0] + H2O [cytosol_0] => H+ [cytosol_0] + ARSENOBETAINE [cytosol_0] + Phosphate [cytosol_0] + ADP [cytosol_0]
   Genes: unknown genes and kb|g.236098.CDS.257

38. Mercury (Hg+2) ABC transporter (rxn10343_c0)
   ATP [cytosol_0] + H2O [cytosol_0] + Hg2+ [cytosol_0] => H+ [cytosol_0] + Phosphate [cytosol_0] + ADP [cytosol_0] + Hg2+ [extracellular_0]
   Genes: kb|g.236098.CDS.876

39. sulfate transport in via proton symport (rxn05651_c0), EC 2.A.53.-.-
   H+ [extracellular_0] + Sulfate [extracellular_0] <=> H+ [cytosol_0] + Sulfate [cytosol_0]
   Genes: unknown gene

40. Dipeptide transport via ABC system (ala-gly) (rxn05542_c0), EC 3.6.3.23, 3.A.1.5.-
   ATP [cytosol_0] + H2O [cytosol_0] + L-alanylglycine [extracellular_0] => H+ [cytosol_0] + Phosphate [cytosol_0] + L-alanylglycine [cytosol_0] + ADP [cytosol_0]
   Genes: kb|g.236098.CDS.510 or kb|g.236098.CDS.513

41. Thiamine transport in via proton symport (rxn09657_c0)
   H+ [extracellular_0] + Thiamin [extracellular_0] <=> H+ [cytosol_0] + Thiamin [cytosol_0]
   Genes: kb|g.236098.CDS.453

42. Proton sodium antiport (rxn05209_c0)
   H+ [cytosol_0] + Na+ [extracellular_0] <=> H+ [extracellular_0] + Na+ [cytosol_0]
   Genes: kb|g.236098.CDS.452

43. Dipeptide transport via ABC system (gly-met) (rxn05535_c0), EC 3.6.3.23, 3.A.1.5.-
   ATP [cytosol_0] + Gly-Met [extracellular_0] + H2O [cytosol_0] => H+ [cytosol_0] + Gly-Met [cytosol_0] + Phosphate [cytosol_0] + ADP [cytosol_0]
   Genes: kb|g.236098.CDS.510 or kb|g.236098.CDS.513

44. Uracil ion-coupled transport (rxn05197_c0), EC 2.A.40.-.-
   Uracil [extracellular_0] + H+ [extracellular_0] <=> Uracil [cytosol_0] + H+ [cytosol_0]
   Genes: kb|g.236098.CDS.460 or kb|g.236098.CDS.453

45. D-Xylose-ABC transport (rxn05167_c0)
   Xylose [extracellular_0] + ATP [cytosol_0] + H2O [cytosol_0] => Xylose [cytosol_0] + H+ [cytosol_0] + Phosphate [cytosol_0] + ADP [cytosol_0]
   Genes: (kb|g.236098.CDS.153 or kb|g.236098.CDS.901) and (kb|g.236098.CDS.152 or kb|g.236098.CDS.902) and (kb|g.236098.CDS.154 or kb|g.236098.CDS.900)

46. Lead (Pb+2) ABC transporter (rxn10344_c0)
   ATP [cytosol_0] + H2O [cytosol_0] + Pb [cytosol_0] => H+ [cytosol_0] + Phosphate [cytosol_0] + ADP [cytosol_0] + Pb [extracellular_0]
   Genes: kb|g.236098.CDS.876

47. Gly-Phe ABC transporters (rxn12850_c0), EC 3.A.1.5.-
   Gly-Phe [extracellular_0] + ATP [cytosol_0] + H2O [cytosol_0] => Gly-Phe [cytosol_0] + Phosphate [cytosol_0] + ADP [cytosol_0]
   Genes: kb|g.236098.CDS.510 or kb|g.236098.CDS.513

48. Thiamin-ABC transport (rxn05177_c0), EC 7.6.2.p
   ATP [cytosol_0] + H2O [cytosol_0] + Thiamin [extracellular_0] => H+ [cytosol_0] + Phosphate [cytosol_0] + ADP [cytosol_0] + Thiamin [cytosol_0]
   Genes: unknown genes and kb|g.236098.CDS.483

49. Urea transport via facilitate diffusion (rxn05667_c0)
   Urea [extracellular_0] <=> Urea [cytosol_0]
   Genes: unknown gene

50. Putrescine-ABC transport (rxn05163_c0), EC 3.6.3.31
   Putrescine [extracellular_0] + ATP [cytosol_0] + H2O [cytosol_0] => H+ [cytosol_0] + Putrescine [cytosol_0] + Phosphate [cytosol_0] + ADP [cytosol_0]
   Genes: kb|g.236098.CDS.376 and kb|g.236098.CDS.484 and kb|g.236098.CDS.375 and unknown genes and kb|g.236098.CDS.374

51. Dipeptide transport via ABC system (ala-thr) (rxn05545_c0), EC 3.A.1.5.-
   ATP [cytosol_0] + H2O [cytosol_0] + ala-L-Thr-L [extracellular_0] => H+ [cytosol_0] + Phosphate [cytosol_0] + ala-L-Thr-L [cytosol_0] + ADP [cytosol_0]
   Genes: kb|g.236098.CDS.510 or kb|g.236098.CDS.513

52. Dipeptide transport via ABC system (gly-pro-L) (rxn05538_c0), EC 3.A.1.5.-
   ATP [cytosol_0] + gly-pro-L [extracellular_0] + H2O [cytosol_0] => H+ [cytosol_0] + gly-pro-L [cytosol_0] + Phosphate [cytosol_0] + ADP [cytosol_0]
   Genes: kb|g.236098.CDS.510 or kb|g.236098.CDS.513

53. allantoin transport in via proton symport (rxn05682_c0)
   Allantoin [extracellular_0] + H+ [extracellular_0] <=> Allantoin [cytosol_0] + H+ [cytosol_0]
   Genes: kb|g.236098.CDS.453

54. magnesium transport via ABC system (rxn10571_c0), EC 3.6.3.2, 7.2.2.m
   ATP [cytosol_0] + H2O [cytosol_0] + Mg [extracellular_0] => H+ [cytosol_0] + Phosphate [cytosol_0] + ADP [cytosol_0] + Mg [cytosol_0]
   Genes: unknown gene

55. Fe3+-ABC transport (rxn05195_c0), EC 3.6.3.30, 7.2.2.e
   fe3 [extracellular_0] + ATP [cytosol_0] + H2O [cytosol_0] => fe3 [cytosol_0] + H+ [cytosol_0] + Phosphate [cytosol_0] + ADP [cytosol_0]
   Genes: unknown gene

56. H2Ot5 (rxn05319_c0)
   H2O [cytosol_0] => H2O [extracellular_0]
   Genes: unknown gene

57. CO2 transport via diffusion (rxn05467_c0)
   CO2 [extracellular_0] <=> CO2 [cytosol_0]
   Genes: unknown gene

58. O2 transport via diffusion (rxn05468_c0)
   O2 [extracellular_0] <=> O2 [cytosol_0]
   Genes: unknown gene

59. Copper transport via ABC system (rxn10481_c0)
   Cu2+ [extracellular_0] + ATP [cytosol_0] + H2O [cytosol_0] => Cu2+ [cytosol_0] + H+ [cytosol_0] + Phosphate [cytosol_0] + ADP [cytosol_0]
   Genes: kb|g.236098.CDS.876

60. Copper export via ATPase (rxn05528_c0), EC 3.6.3.-, 3.6.3.4, 3.A.3.-.-
   Cu2+ [cytosol_0] + ATP [cytosol_0] + H2O [cytosol_0] => Cu2+ [extracellular_0] + H+ [cytosol_0] + Phosphate [cytosol_0] + ADP [cytosol_0]
   Genes: kb|g.236098.CDS.876

Genes: kb|g.236098.CDS.510, kb|g.236098.CDS.513, kb|g.236098.CDS.602, kb|g.236098.CDS.416, kb|g.236098.CDS.414, kb|g.236098.CDS.412, kb|g.236098.CDS.341, kb|g.236098.CDS.415, kb|g.236098.CDS.342, kb|g.236098.CDS.340, kb|g.236098.CDS.413, kb|g.236098.CDS.880, kb|g.236098.CDS.881, kb|g.236098.CDS.882, kb|g.236098.CDS.131, kb|g.236098.CDS.133, kb|g.236098.CDS.132, kb|g.236098.CDS.130, kb|g.236098.CDS.426, kb|g.236098.CDS.425, kb|g.236098.CDS.317, kb|g.236098.CDS.318, kb|g.236098.CDS.316, kb|g.236098.CDS.320, kb|g.236098.CDS.311, kb|g.236098.CDS.314, kb|g.236098.CDS.308, kb|g.236098.CDS.315, kb|g.236098.CDS.319, kb|g.236098.CDS.312, kb|g.236098.CDS.313, kb|g.236098.CDS.309, kb|g.236098.CDS.307, kb|g.236098.CDS.310, kb|g.236098.CDS.376, kb|g.236098.CDS.484, kb|g.236098.CDS.375, kb|g.236098.CDS.374, kb|g.236098.CDS.86, kb|g.236098.CDS.170, kb|g.236098.CDS.171, kb|g.236098.CDS.257, kb|g.236098.CDS.423, kb|g.236098.CDS.429, kb|g.236098.CDS.430, kb|g.236098.CDS.256, kb|g.236098.CDS.782, kb|g.236098.CDS.305, kb|g.236098.CDS.876, kb|g.236098.CDS.453, kb|g.236098.CDS.452, kb|g.236098.CDS.460, kb|g.236098.CDS.153, kb|g.236098.CDS.901, kb|g.236098.CDS.152, kb|g.236098.CDS.902, kb|g.236098.CDS.154, kb|g.236098.CDS.900, kb|g.236098.CDS.483